Cardiolipin Biosynthesis CL(20:2(11Z,14Z)/22:6(4Z,7Z,10Z,13Z,16Z,19Z)/22:6(4Z,7Z,10Z,13Z,16Z,19Z)/22:5(7Z,10Z,13Z,16Z,19Z)) (SMP0256224)

Organism: Homo sapiens
Category: Metabolite Pathway / Metabolic

Description
Cardiolipin (CL) is an important component of the inner mitochondrial membrane where it constitutes about 20% of the total lipid composition. It is essential for the optimal function of numerous enzymes that are involved in mitochondrial energy metabolism (Wikipedia). Cardiolipin biosynthesis occurs mainly in the mitochondria, but there also exists an alternative synthesis route for CDP-diacylglycerol that takes place in the endoplasmic reticulum. This second route may supplement this pathway. All membrane-localized enzymes are coloured dark green in the image. First, dihydroxyacetone phosphate (or glycerone phosphate) from glycolysis is used by the cytosolic enzyme glycerol-3-phosphate dehydrogenase [NAD(+)] to synthesize sn-glycerol 3-phosphate. Second, the mitochondrial outer membrane enzyme glycerol-3-phosphate acyltransferase esterifies an acyl-group to the sn-1 position of sn-glycerol 3-phosphate to form 1-acyl-sn-glycerol 3-phosphate (lysophosphatidic acid or LPA). Third, the enzyme 1-acyl-sn-glycerol-3-phosphate acyltransferase converts LPA into phosphatidic acid (PA or 1,2-diacyl-sn-glycerol 3-phosphate) by esterifying an acyl-group to the sn-2 position of the glycerol backbone. PA is then transferred to the inner mitochondrial membrane to continue cardiolipin synthesis. Fourth, magnesium-dependent phosphatidate cytidylyltransferase catalyzes the conversion of PA into CDP-diacylglycerol. Fifth, CDP-diacylglycerol--glycerol-3-phosphate 3-phosphatidyltransferase synthesizes phosphatidylglycerophosphate (PGP). Sixth, phosphatidylglycerophosphatase and protein-tyrosine phosphatase dephosphorylates PGP to form phosphatidylglycerol (PG). Last, cardiolipin synthase catalyzes the synthesis of cardiolipin by transferring a phosphatidyl group from a second CDP-diacylglycerol to PG. It requires a divalent metal cation cofactor.

Reactions among these elements
1. Dihydroxyacetone phosphate + NADH => Glycerol 3-phosphate + NAD; catalysed by Glycerol-3-phosphate dehydrogenase [NAD(+)], cytoplasmic (GPD1)
2. Eicosadienoyl-CoA + Glycerol 3-phosphate => Coenzyme A + LysoPA(20:2(11Z,14Z)/0:0); catalysed by Glycerol-3-phosphate acyltransferase (GPAM)
3. LysoPA(20:2(11Z,14Z)/0:0) + Docosahexaenoyl-CoA => Coenzyme A + PA(20:2(11Z,14Z)/22:6(4Z,7Z,10Z,13Z,16Z,19Z)); catalysed by 1-Acyl-sn-glycerol-3-phosphate acyltransferase epsilon

Proteins
Glycerol-3-phosphate dehydrogenase [NAD(+)], cytoplasmic (GPD1, P21695); 1-Acyl-sn-glycerol-3-phosphate acyltransferase epsilon (AGPAT5, Q9NUQ2); Phosphatidate cytidylyltransferase 2 (CDS2, O95674); CDP-diacylglycerol--glycerol-3-phosphate 3-phosphatidyltransferase, mitochondrial (PGS1, Q32NB8); Phosphatidylglycerophosphatase and protein-tyrosine phosphatase 1 (PTPMT1, Q8WUK0); Cardiolipin synthase (CRLS1, Q9UJA2); Glycerol-3-phosphate acyltransferase

Genes in the diagram
GPAM

Metabolites
CDP-DG(22:6(4Z,7Z,10Z,13Z,16Z,19Z)/22:5(7Z,10Z,13Z,16Z,19Z)); Coenzyme A; Cytidine monophosphate; Cytidine triphosphate; Dihydroxyacetone phosphate; Docosahexaenoyl-CoA; Eicosadienoyl-CoA; Glycerol 3-phosphate; Hydrogen Ion; LysoPA(20:2(11Z,14Z)/0:0); NAD; NADH; PA(20:2(11Z,14Z)/22:6(4Z,7Z,10Z,13Z,16Z,19Z)); PG(16:0/16:0); Phosphate; Pyrophosphate; Water

References
PMID 16678169, PMID 21173190, PMID 22409430, PMID 16460752, PMID 24549054, PMID 7772607, PMID 14702039, PMID 17974005